One subsystem of AGORA2 Lactobacillus fermentum IFO 3956, a genome-scale metabolic model of Lactobacillus fermentum IFO 3956, version 2.01: 5 reactions and 5 genes.
Reactions are grouped by the subsystem they have in other AGORA2 strains.

1. Hydroxymethylglutaryl CoA synthase, EC 2.3.3.10
   CoA + H+ + Hydroxymethylglutaryl-CoA <-> Acetoacetyl-CoA + Acetyl-CoA + H2O  (cytoplasm)
   Genes: 334390.12.peg.813
   MetaNetX MNXR100660

2. Mevalonate Kinase (ATP) Cytosol
   ATP + (R)-mevalonate -> (R)-5-phosphonatomevalonate(3-) + ADP + H+  (cytoplasm)
   Genes: 334390.12.peg.1377
   MetaNetX MNXR3507

3. Phosphomevalonate Kinase, Cytosol
   (R)-5-phosphonatomevalonate(3-) + ATP -> (R)-5-Diphosphomevalonate + ADP  (cytoplasm)
   Genes: 334390.12.peg.1379
   MetaNetX MNXR69766

4. Diphosphomevalonate Decarboxylase, Cytosol
   (R)-5-Diphosphomevalonate + ATP -> ADP + CO2 + Isopentenyl diphosphate + phosphate  (cytoplasm)
   Genes: 334390.12.peg.1378
   MetaNetX MNXR68753

5. Isopentenyl-Diphosphate D-Isomerase, EC 5.3.3.2
   Isopentenyl diphosphate <-> Dimethylallyl diphosphate  (cytoplasm)
   Genes: 334390.12.peg.1380
   Rhea 23287; KEGG R01123; MetaNetX MNXR100796

Genes: 334390.12.peg.1378, 334390.12.peg.813, 334390.12.peg.1380, 334390.12.peg.1377, 334390.12.peg.1379

Subsystem: Squalene and cholesterol synthesis